One subsystem of AGORA2 Actinobacillus pleuropneumoniae serovar 1 str 4074, a genome-scale metabolic model of Actinobacillus pleuropneumoniae serovar 1 str 4074, version 2.01: 19 reactions and 12 genes.

- Acetyl-CoA + Butanoyl-CoA <=> 3-Oxohexanoyl-CoA + Coenzyme A in the cytosol. acetyl-CoA C-acyltransferase (butanoyl-CoA) (r) (EC 2.3.1.16), encoded by APPSER1_RS04650 or (DRF63_RS04710 or APPSER1_RS04650).
- Acetyl-CoA + Hexanoyl-CoA (n-C6:0CoA) <=> 3-Oxooctanoyl-CoA + Coenzyme A in the cytosol. acetyl-CoA C-acyltransferase (hexanoyl-CoA) (r) (EC 2.3.1.16), encoded by APPSER1_RS04650.
- Acetyl-CoA + Octanoyl-CoA (n-C8:0CoA) <=> 3-Oxodecanoyl-CoA + Coenzyme A in the cytosol. acetyl-CoA C-acyltransferase (octanoyl-CoA) (r) (EC 2.3.1.16), encoded by APPSER1_RS04650.
- Acetyl-CoA + Decanoyl-CoA (n-C10:0CoA) <=> 3-Oxododecanoyl-CoA + Coenzyme A in the cytosol. acetyl-CoA C-acyltransferase (decanoyl-CoA) (r) (EC 2.3.1.16), encoded by APPSER1_RS04650.
- Acetyl-CoA + Dodecanoyl-CoA (n-C12:0CoA) <=> 3-Oxotetradecanoyl-CoA + Coenzyme A in the cytosol. acetyl-CoA C-acyltransferase (dodecanoyl-CoA) (r) (EC 2.3.1.16), encoded by APPSER1_RS04650.
- Acetyl-CoA + Tetradecanoyl-CoA (n-C14:0CoA) <=> 3-oxopalmitoyl-CoA(4-) + Coenzyme A in the cytosol. acetyl-CoA C-acyltransferase (tetradecanoyl-CoA) (r) (EC 2.3.1.16), encoded by APPSER1_RS04650.
- Water + O-Acylcarnitine <=> R total + L-Carnitine + proton in the cytosol. O-Acylcarnitine acylhydrolase, encoded by pgl.
- Acetyl-CoA + ATP + Bicarbonate => ADP + proton + Malonyl-CoA + hydrogenphosphate in the cytosol. Acetyl Coenzyme A Carboxylase (EC 6.4.1.2), encoded by DRF63_RS10655.
- acyl carrier protein + Malonyl-CoA <=> Coenzyme A + Malonyl-[acyl-carrier protein] in the cytosol. Malonyl Coenzyme A-Acp Transacylase (EC 2.3.1.85), encoded by fabD or APPSER1_RS10525.
- cis,cis-11,14-eicosadienoyl-CoA + Water => Coenzyme A + Cis,Cis-11,14-Eicosadienoic Acid + proton in the cytosol. Acylcoa Hydrolase, Cis, Cis-11, 14-Eicosadienoyl Coenzyme A, encoded by APPSER1_RS06485 or fghA.
- (13Z,16Z)-Docosadi-13,16-enoyl-CoA + Water <=> Coenzyme A + 13,16-Docosadienoic acid + 2 proton in the cytosol. (13Z,16Z)-Docosadi-13,16-enoyl-CoA hydrolase, encoded by fghA or APPSER1_RS06485.
- Water + Octanoyl-ACP (n-C8:0ACP) => acyl carrier protein + proton + octanoate (n-C8:0) in the cytosol. fatty-acyl-ACP hydrolase (EC 3.1.2.21), encoded by APPSER1_RS06485 or fghA.
- acyl carrier protein + Acetyl-CoA <=> Acetyl-ACP + Coenzyme A in the cytosol. Acetyl Coenzyme A Acp Transacylase (EC 2.3.1.38), encoded by APPSER1_RS07455 and unknown gene.
- Decanoyl-ACP (n-C10:0ACP) + Water <=> acyl carrier protein + caprate + proton in the cytosol. fatty-acyl-ACP hydrolase, encoded by APPSER1_RS06485 or fghA.
- (S)-3-Hydroxyacyl-CoA + Nicotinamide adenine dinucleotide <=> 3-Oxoacyl-CoA + proton + Nicotinamide adenine dinucleotide - reduced in the cytosol. (3S)-3-Hydroxyacyl-CoA:NAD+ oxidoreductase, encoded by APPSER1_RS04655.
- clupanodonyl CoA + Water => clupanodonic acid + Coenzyme A + proton in the cytosol. Palmitoyl Coenzyme A Hydrolase (EC 3.1.2.2), encoded by APPSER1_RS06485 or fghA.
- 11Z,14Z,17Z-Eicosatrienoyl Coenzyme A + Water => 11,14,17-Eicosatrienoic acid + Coenzyme A + proton in the cytosol. Palmitoyl Coenzyme A Hydrolase (EC 3.1.2.2), encoded by fghA or APPSER1_RS06485.
- adrenyl coenzyme A + Water => adrenic acid + Coenzyme A + proton in the cytosol. Palmitoyl Coenzyme A Hydrolase (EC 3.1.2.2), encoded by APPSER1_RS06485 or fghA.
- O2 + Palmitoyl-CoA (n-C16:0CoA) + All-trans-Retinol => Retinyl Palmitate + Coenzyme A + Water in the cytosol. Palmitoyl-CoA:retinol O-acyltransferase, encoded by APPSER1_RS03420 or pta.

Genes: APPSER1_RS04650, DRF63_RS04710, pgl, DRF63_RS10655, APPSER1_RS07455, APPSER1_RS06485, fghA, APPSER1_RS04655, fabD, APPSER1_RS10525, APPSER1_RS03420, pta

Subsystem: Fatty acid oxidation